A KEGG organism pathway
Organism: Dietzia sp. oral taxon 368 (Prokaryotes > Bacteria > Actinomycetota > Dietzia)
Derived from the reference map by orthology, which does not show that the pathway is active here.

Genes:
  C3V38_06375: N-acetylmuramoyl-L-alanine amidase [K01448; EC 3.5.1.28]
  C3V38_06585: peptidylprolyl isomerase [K03767; EC 5.2.1.8]

Name of this pathway: Cationic antimicrobial peptide (CAMP) resistance - Dietzia sp. oral taxon 368
KEGG pathway dit01503
Class: Human Diseases > Drug resistance: antimicrobial
